Cardiolipin Biosynthesis CL(18:1(9Z)/20:3(11Z,14Z,17Z)/18:0/18:0) (PW217077)

Organism: Homo sapiens
Category: Metabolic

Description:
Cardiolipin (CL) is an important component of the inner mitochondrial membrane where it constitutes about 20% of the total lipid composition. It is essential for the optimal function of numerous enzymes that are involved in mitochondrial energy metabolism (Wikipedia). Cardiolipin biosynthesis occurs mainly in the mitochondria, but there also exists an alternative synthesis route for CDP-diacylglycerol that takes place in the endoplasmic reticulum. This second route may supplement this pathway. All membrane-localized enzymes are coloured dark green in the image. First, dihydroxyacetone phosphate (or glycerone phosphate) from glycolysis is used by the cytosolic enzyme glycerol-3-phosphate dehydrogenase [NAD(+)] to synthesize sn-glycerol 3-phosphate. Second, the mitochondrial outer membrane enzyme glycerol-3-phosphate acyltransferase esterifies an acyl-group to the sn-1 position of sn-glycerol 3-phosphate to form 1-acyl-sn-glycerol 3-phosphate (lysophosphatidic acid or LPA). Third, the enzyme 1-acyl-sn-glycerol-3-phosphate acyltransferase converts LPA into phosphatidic acid (PA or 1,2-diacyl-sn-glycerol 3-phosphate) by esterifying an acyl-group to the sn-2 position of the glycerol backbone. PA is then transferred to the inner mitochondrial membrane to continue cardiolipin synthesis. Fourth, magnesium-dependent phosphatidate cytidylyltransferase catalyzes the conversion of PA into CDP-diacylglycerol. Fifth, CDP-diacylglycerol--glycerol-3-phosphate 3-phosphatidyltransferase synthesizes phosphatidylglycerophosphate (PGP). Sixth, phosphatidylglycerophosphatase and protein-tyrosine phosphatase dephosphorylates PGP to form phosphatidylglycerol (PG). Last, cardiolipin synthase catalyzes the synthesis of cardiolipin by transferring a phosphatidyl group from a second CDP-diacylglycerol to PG. It requires a divalent metal cation cofactor.

Proteins:
Glycerol-3-phosphate dehydrogenase [NAD(+)], cytoplasmic (GPD1, P21695); 1-Acyl-sn-glycerol-3-phosphate acyltransferase epsilon (AGPAT5, Q9NUQ2); Phosphatidate cytidylyltransferase 2 (CDS2, O95674); CDP-diacylglycerol--glycerol-3-phosphate 3-phosphatidyltransferase, mitochondrial (PGS1, Q32NB8); Phosphatidylglycerophosphatase and protein-tyrosine phosphatase 1 (PTPMT1, Q8WUK0); Cardiolipin synthase (CRLS1, Q9UJA2); Glycerol-3-phosphate acyltransferase

Genes in the diagram:
GPAM

Metabolites:
CDP-DG(18:0/18:0); Coenzyme A; Cytidine monophosphate; Cytidine triphosphate; Dihydroxyacetone phosphate; Eicosatrienoyl-CoA; Glycerol 3-phosphate; Hydrogen Ion; LysoPA(18:1(9Z)/0:0); NAD; NADH; Oleoyl-CoA; PG(16:0/16:0); Phosphate; Pyrophosphate; Water

Reactions among these elements:
1. Dihydroxyacetone phosphate + NADH => Glycerol 3-phosphate + NAD; enzyme: Glycerol-3-phosphate dehydrogenase [NAD(+)], cytoplasmic (GPD1)
2. Oleoyl-CoA + Glycerol 3-phosphate => Coenzyme A + LysoPA(18:1(9Z)/0:0); enzyme: Glycerol-3-phosphate acyltransferase (GPAM), glycerol-3-phosphate acyltransferase

References:
PMID 16678169, PMID 21173190, PMID 22409430, PMID 16460752